Phosphonate and phosphinate metabolism in Lactiplantibacillus plantarum
Subsystem of Lactobacillus plantarum strain NL42 (Tjmoutinho/Lactobacillus), a genome-scale metabolic model of Lactiplantibacillus plantarum. It holds 3 reactions and 4 genes.
The model file names no subsystems; reactions are grouped by the subsystem or pathway that their identifiers have in BiGG, VMH, KEGG or MetaCyc, so a group may be only a fragment of its pathway.

1. CTP:ethanolamine-phosphate cytidylyltransferase (rxn02961_c), EC 2.7.7.14
   CTP + Ciliatine ⇌ PPi + H+ + CMPciliatine  (cytosol)
   Genes: 1590_._146_._peg_._1273

2. (2-Aminoethyl)phosphonate:pyruvate aminotransferase (rxn02900_c), EC 2.6.1.37
   Pyruvate + Ciliatine ⇌ L-Alanine + Phosphonoacetaldehyde  (cytosol)
   Genes: 1590_._146_._peg_._543 or 1590_._146_._peg_._544

3. 2-Phosphonoacetaldehyde phosphonohydrolase (rxn00537_c), EC 3.11.1.1
   H2O + Phosphonoacetaldehyde → Phosphate + H+ + Acetaldehyde  (cytosol)
   Genes: 1590_._146_._peg_._545